One subsystem of Listeria_monocytogenes_SLCC_2540 (opencobra/cobratoolbox), a genome-scale metabolic model of Listeria monocytogenes: 9 reactions and 24 genes.

1. ATP synthase (four protons for one ATP)
   phosphate [cytosol] + ADP [cytosol] + 4 H+ [extracellular space] => H2O [cytosol] + 3 H+ [cytosol] + ATP [cytosol]
   Genes: (879089.6.peg.97 or 879089.6.peg.2571) and 879089.6.peg.2569 and 879089.6.peg.2570 and (879089.6.peg.101 or 879089.6.peg.2566) and (879089.6.peg.2567 or 879089.6.peg.100) and (879089.6.peg.99 or 879089.6.peg.2568) and 879089.6.peg.2572 and 879089.6.peg.2565

2. cytochrome oxidase bd (ubiquinol-8: 2 protons)
   2 H+ [cytosol] + 0.5 O2 [cytosol] + Ubiquinol-8 [cytosol] => H2O [cytosol] + 2 H+ [extracellular space] + Ubiquinone-8 [cytosol]
   Genes: (879089.6.peg.2771 and 879089.6.peg.2770) or ((879089.6.peg.2768 or 879089.6.peg.1114) and (879089.6.peg.2769 or 879089.6.peg.1113))

3. menauinol oxidase (7:2 protons)
   4 H+ [cytosol] + 0.5 O2 [cytosol] + Menaquinol 7 [cytosol] => H2O [cytosol] + 4 H+ [extracellular space] + Menaquinone 7 [cytosol]
   Genes: 879089.6.peg.17 and 879089.6.peg.14 and 879089.6.peg.16 and 879089.6.peg.15

4. Ferricytochrome-c:Fe2+ oxidoreductase
   Fe2+ + Ferricytochrome c => Fe3+ + Ferrocytochrome C  (cytosol)

5. hydrogenase (ubiquinone-8: 2 protons)
   2 H+ [cytosol] + Ubiquinone-8 [cytosol] + Hydrogen [cytosol] => 2 H+ [extracellular space] + Ubiquinol-8 [cytosol]
   Genes: 879089.6.peg.2771

6. NADH dehydrogenase (ubiquinone-8 )
   H+ + NADH + Ubiquinone-8 => NAD+ + Ubiquinol-8  (cytosol)
   Genes: 879089.6.peg.2427 or 879089.6.peg.112

7. NADH dehydrogenase (demethylmenaquinone-8 & 0 protons)
   H+ + NADH + 2-Demethylmenaquinone 8 => NAD+ + 2-Demethylmenaquinol 8  (cytosol)
   Genes: 879089.6.peg.2427 or 879089.6.peg.112

8. cytochrome oxidase bd (menaquinol-8: 2 protons)
   2 H+ [cytosol] + 0.5 O2 [cytosol] + Menaquinol 8 [cytosol] => H2O [cytosol] + 2 H+ [extracellular space] + Menaquinone 8 [cytosol]
   Genes: 879089.6.peg.2771 or 879089.6.peg.2770

9. NADH dehydrogenase (menaquinone-8 & 0 protons)
   H+ + NADH + Menaquinone 8 => NAD+ + Menaquinol 8  (cytosol)
   Genes: 879089.6.peg.2427 or 879089.6.peg.112

Subsystem: Energy metabolism